blankName (saracardoso/Metabolic_Models): Carnitine shuttle (cytosolic)
Organism: Homo sapiens
56 reactions and 3 genes.

1. MAR02591, EC 2.3.1.21
   CoA + O-acetylcarnitine → acetyl-CoA + L-carnitine  (cytosol)
   Genes: CPT1A or CPT1C or CPT1B
   Evidence: PMID 14598172, 2351134, 6361812, 8132483
   KEGG R02396; MetaNetX MNXR96926 Closed in the default model.

2. MAR00159, EC 2.3.1.21
   butyryl-CoA + L-carnitine → CoA + O-butanoylcarnitine  (cytosol)
   Genes: CPT1A or CPT1C or CPT1B
   Evidence: PMID 12133002, 4475632, 5810070 Closed in the default model.

3. MAR02599, EC 2.3.1.21
   CoA + malonyl-carnitin ⇌ L-carnitine + malonyl-CoA  (cytosol)
   Genes: CPT1A or CPT1C or CPT1B
   Evidence: PMID 1735445, 1988962, 2355017, 6361812, 7892212
   KEGG R01923; MetaNetX MNXR105343, MNXR107232

4. MAR02605, EC 2.3.1.21
   CoA + tridecanoylcarnitine ⇌ L-carnitine + tridecanoyl-CoA  (cytosol)
   Genes: CPT1A or CPT1C or CPT1B

5. MAR02611, EC 2.3.1.21
   (9E)-tetradecenoyl-CoA + L-carnitine ⇌ CoA + tetradecenoylcarnitine(5)  (cytosol)
   Genes: CPT1A or CPT1C or CPT1B

6. MAR02614, EC 2.3.1.21
   (7Z)-tetradecenoyl-CoA + L-carnitine ⇌ CoA + tetradecenoylcarnitine(7)  (cytosol)
   Genes: CPT1A or CPT1C or CPT1B

7. MAR02620, EC 2.3.1.21
   5-tetradecenoyl-CoA + L-carnitine ⇌ CoA + tetradecenoylcarnitine(9)  (cytosol)
   Genes: CPT1A or CPT1C or CPT1B

8. MAR02623, EC 2.3.1.21
   CoA + pentadecanoylcarnitine ⇌ L-carnitine + pentadecanoyl-CoA  (cytosol)
   Genes: CPT1A or CPT1C or CPT1B

9. MAR02633, EC 2.3.1.21
   7-hexadecenoyl-CoA + L-carnitine ⇌ CoA + hexadecenoylcarnitine(9)  (cytosol)
   Genes: CPT1A or CPT1C or CPT1B

10. MAR02636, EC 2.3.1.21
   CoA + palmitoleoyl-carnitine ⇌ L-carnitine + palmitoleoyl-CoA  (cytosol)
   Genes: CPT1A or CPT1C or CPT1B
   Evidence: PMID 1735445, 1988962, 2355017, 6361812, 7892212
   KEGG R01923; MetaNetX MNXR107232

11. MAR02642, EC 2.3.1.21
   CoA + heptadecanoylcarnitine ⇌ heptadecanoyl-CoA + L-carnitine  (cytosol)
   Genes: CPT1A or CPT1C or CPT1B

12. MAR02648, EC 2.3.1.21
   (10Z)-heptadecenoyl-CoA + L-carnitine ⇌ CoA + heptadecenoylcarnitine(7)  (cytosol)
   Genes: CPT1A or CPT1C or CPT1B

13. MAR02651, EC 2.3.1.21
   9-heptadecenoyl-CoA + L-carnitine ⇌ CoA + heptadecenoylcarnitine(8)  (cytosol)
   Genes: CPT1A or CPT1C or CPT1B

14. MAR02654, EC 2.3.1.21
   CoA + stearoylcarnitine ⇌ L-carnitine + stearoyl-CoA  (cytosol)
   Genes: CPT1A or CPT1C or CPT1B

15. MAR02657, EC 2.3.1.21
   (13Z)-octadecenoyl-CoA + L-carnitine ⇌ CoA + octadecenoylcarnitine(5)  (cytosol)
   Genes: CPT1A or CPT1C or CPT1B

16. MAR02660, EC 2.3.1.21
   CoA + octadecenoylcarnitine(7) ⇌ cis-vaccenoyl-CoA + L-carnitine  (cytosol)
   Genes: CPT1A or CPT1C or CPT1B

17. MAR02663, EC 2.3.1.21
   CoA + L-oleoylcarnitine ⇌ L-carnitine + oleoyl-CoA  (cytosol)
   Genes: CPT1A or CPT1C or CPT1B
   Evidence: PMID 1735445, 1988962, 2355017, 6361812, 7892212

18. MAR02666, EC 2.3.1.21
   (9E)-octadecenoyl-CoA + L-carnitine → (9E)-octadecenoylcarnitine + CoA  (cytosol)
   Genes: CPT1A or CPT1C or CPT1B Closed in the default model.

19. MAR02669, EC 2.3.1.21
   (7Z)-octadecenoyl-CoA + L-carnitine ⇌ CoA + octadecenoylcarnitine(11)  (cytosol)
   Genes: CPT1A or CPT1C or CPT1B

20. MAR02672, EC 2.3.1.21
   (6Z,9Z)-octadecadienoyl-CoA + L-carnitine ⇌ (6Z,9Z)-octadecadienoylcarnitine + CoA  (cytosol)
   Genes: CPT1A or CPT1C or CPT1B

21. MAR02675, EC 2.3.1.21
   CoA + nonadecanoylcarnitine ⇌ L-carnitine + nonadecanoyl-CoA  (cytosol)
   Genes: CPT1A or CPT1C or CPT1B

22. MAR02678, EC 2.3.1.21
   CoA + eicosanoylcarnitine ⇌ eicosanoyl-CoA + L-carnitine  (cytosol)
   Genes: CPT1A or CPT1C or CPT1B

23. MAR02681, EC 2.3.1.21
   (13Z)-eicosenoyl-CoA + L-carnitine ⇌ CoA + eicosenoylcarnitine(7)  (cytosol)
   Genes: CPT1A or CPT1C or CPT1B

24. MAR02684, EC 2.3.1.21
   (11Z)-eicosenoyl-CoA + L-carnitine ⇌ CoA + eicosenoylcarnitine(9)  (cytosol)
   Genes: CPT1A or CPT1C or CPT1B

25. MAR02687, EC 2.3.1.21
   9-eicosenoyl-CoA + L-carnitine ⇌ CoA + eicosenoylcarnitine(11)  (cytosol)
   Genes: CPT1A or CPT1C or CPT1B

26. MAR02690, EC 2.3.1.21
   (8Z,11Z)-eicosadienoyl-CoA + L-carnitine ⇌ (8Z,11Z)-eicosadienoylcarnitine + CoA  (cytosol)
   Genes: CPT1A or CPT1C or CPT1B

27. MAR02693, EC 2.3.1.21
   (5Z,8Z,11Z)-eicosatrienoyl-CoA + L-carnitine ⇌ (5Z,8Z,11Z)-eicosatrienoylcarnitine + CoA  (cytosol)
   Genes: CPT1A or CPT1C or CPT1B

28. MAR02699, EC 2.3.1.21
   CoA + heneicosanoylcarnitine ⇌ heneicosanoyl-CoA + L-carnitine  (cytosol)
   Genes: CPT1A or CPT1C or CPT1B

29. MAR02702, EC 2.3.1.21
   CoA + docosanoylcarnitine ⇌ docosanoyl-CoA + L-carnitine  (cytosol)
   Genes: CPT1A or CPT1C or CPT1B

30. MAR02705, EC 2.3.1.21
   (13Z)-docosenoyl-CoA + L-carnitine ⇌ CoA + docosenoylcarnitine  (cytosol)
   Genes: CPT1A or CPT1C or CPT1B

31. MAR02708, EC 2.3.1.21
   (11Z)-docosenoyl-CoA + L-carnitine ⇌ CoA + docosenoylcarnitine(11)  (cytosol)
   Genes: CPT1A or CPT1C or CPT1B

32. MAR02711, EC 2.3.1.21
   CoA + octadecatrienoylcarnitine ⇌ L-carnitine + linolenoyl-CoA  (cytosol)
   Genes: CPT1A or CPT1C or CPT1B

33. MAR02714, EC 2.3.1.21
   (6Z,9Z,12Z,15Z)-octadecatetraenoyl-CoA + L-carnitine ⇌ (6Z,9Z,12Z,15Z)-octadecatetraenoylcarnitine + CoA  (cytosol)
   Genes: CPT1A or CPT1C or CPT1B

34. MAR02717, EC 2.3.1.21
   (8Z,11Z,14Z,17Z)-eicosatetraenoyl-CoA + L-carnitine ⇌ (8Z,11Z,14Z,17Z)-eicosatetraenoylcarnitine + CoA  (cytosol)
   Genes: CPT1A or CPT1C or CPT1B

35. MAR02720, EC 2.3.1.21
   (5Z,8Z,11Z,14Z,17Z)-eicosapentaenoyl-CoA + L-carnitine ⇌ (5Z,8Z,11Z,14Z,17Z)-eicosapentaenoylcarnitine + CoA  (cytosol)
   Genes: CPT1A or CPT1C or CPT1B

36. MAR02726, EC 2.3.1.21
   (7Z,10Z,13Z,16Z,19Z)-docosapentaenoyl-CoA + L-carnitine ⇌ (7Z,10Z,13Z,16Z,19Z)-docosapentaenoylcarnitine + CoA  (cytosol)
   Genes: CPT1A or CPT1C or CPT1B

37. MAR02730, EC 2.3.1.21
   (4Z,7Z,10Z,13Z,16Z,19Z)-docosahexaenoyl-CoA + L-carnitine ⇌ CoA + docosahexaenoylcarnitine  (cytosol)
   Genes: CPT1A or CPT1C or CPT1B

38. MAR02733, EC 2.3.1.21
   (11Z,14Z,17Z)-eicosatrienoyl-CoA + L-carnitine ⇌ (11Z,14Z,17Z)-eicosatrienoylcarnitine + CoA  (cytosol)
   Genes: CPT1A or CPT1C or CPT1B

39. MAR02736, EC 2.3.1.21
   13,16,19-docosatrienoyl-CoA + L-carnitine ⇌ 13,16,19-docosatrienoylcarnitine + CoA  (cytosol)
   Genes: CPT1A or CPT1C or CPT1B

40. MAR02739, EC 2.3.1.21
   10,13,16,19-docosatetraenoyl-CoA + L-carnitine ⇌ 10,13,16,19-docosatetraenoylcarnitine + CoA  (cytosol)
   Genes: CPT1A or CPT1C or CPT1B

41. MAR02746, EC 2.3.1.21
   CoA + gamma-linolenoylcarnitine ⇌ gamma-linolenoyl-CoA + L-carnitine  (cytosol)
   Genes: CPT1A or CPT1C or CPT1B

42. MAR02752, EC 2.3.1.21
   CoA + eicosatrienoylcarnitine ⇌ dihomo-gamma-linolenoyl-CoA + L-carnitine  (cytosol)
   Genes: CPT1A or CPT1C or CPT1B

43. MAR02755, EC 2.3.1.21
   arachidonyl-carnitine + CoA ⇌ arachidonyl-CoA + L-carnitine  (cytosol)
   Genes: CPT1A or CPT1C or CPT1B
   Evidence: PMID 1735445, 1988962, 2355017, 6361812, 7892212
   KEGG R01923; MetaNetX MNXR107232, MNXR96400

44. MAR02759, EC 2.3.1.21
   (7Z,10Z,13Z,16Z)-docosatetraenoyl-CoA + L-carnitine ⇌ CoA + ocosatetraenoylcarnitine  (cytosol)
   Genes: CPT1A or CPT1C or CPT1B

45. MAR02762, EC 2.3.1.21
   (4Z,7Z,10Z,13Z,16Z)-docosapentaenoyl-CoA + L-carnitine ⇌ (4Z,7Z,10Z,13Z,16Z)-docosapentaenoylcarnitine + CoA  (cytosol)
   Genes: CPT1A or CPT1C or CPT1B

46. MAR02768, EC 2.3.1.21
   (11Z,14Z)-eicosadienoyl-CoA + L-carnitine ⇌ CoA + eicosadienoylcarnitine  (cytosol)
   Genes: CPT1A or CPT1C or CPT1B

47. MAR02771, EC 2.3.1.21
   (13Z,16Z)-docosadienoyl-CoA + L-carnitine ⇌ (13Z,16Z)-docosadienoylcarnitine + CoA + H+  (cytosol)
   Genes: CPT1A or CPT1C or CPT1B

48. MAR02774, EC 2.3.1.21
   10,13,16-docosatrienoyl-CoA + L-carnitine ⇌ 10,13,16-docosatrienoylcarnitine + CoA  (cytosol)
   Genes: CPT1A or CPT1C or CPT1B

49. MAR02877, EC 2.3.1.21
   12,15,18,21-tetracosatetraenoyl-CoA + L-carnitine ⇌ 12,15,18,21-tetracosatetraenoylcarnitine + CoA  (cytosol)
   Genes: CPT1A or CPT1C or CPT1B

50. MAR03032, EC 2.3.1.21
   CoA + L-octanoylcarnitine ⇌ L-carnitine + octanoyl-CoA  (cytosol)
   Genes: CPT1A or CPT1C or CPT1B
   Evidence: PMID 1735445, 1988962, 2355017, 6361812, 7892212
   KEGG R03779

51. MAR03521
   4(R),8-dimethyl-nonanoyl-CoA + L-carnitine ⇌ 4,8-dimethylnonanoylcarnitine + CoA  (cytosol)
   MetaNetX MNXR96377

52. MAR02594, EC 2.3.1.21
   CoA + O-propanoylcarnitine → L-carnitine + propanoyl-CoA  (cytosol)
   Genes: CPT1A or CPT1C or CPT1B
   Evidence: PMID 12133002, 4475632, 5810070 Closed in the default model.

53. MAR02602, EC 2.3.1.21
   CoA + dodecanoylcarnitine → lauroyl-CoA + L-carnitine  (cytosol)
   Genes: CPT1A or CPT1C or CPT1B Closed in the default model.

54. MAR02608, EC 2.3.1.21
   CoA + tetradecanoylcarnitine → L-carnitine + myristoyl-CoA  (cytosol)
   Genes: CPT1A or CPT1C or CPT1B Closed in the default model.

55. MAR02626, EC 2.3.1.21
   CoA + L-palmitoylcarnitine → L-carnitine + palmitoyl-CoA  (cytosol)
   Genes: CPT1A or CPT1C or CPT1B
   Evidence: PMID 1735445, 1988962, 2355017, 6361812, 7892212, 14517221, 9691089, 11790793, 14711372, 11356169, 9344464
   KEGG R01923; MetaNetX MNXR107232, MNXR96384 Closed in the default model.

56. MAR02742, EC 2.3.1.21
   CoA + linoleic-carnitine → L-carnitine + linoleoyl-CoA  (cytosol)
   Genes: CPT1A or CPT1C or CPT1B
   Evidence: PMID 1735445, 1988962, 2355017, 6361812, 7892212
   KEGG R01923; MetaNetX MNXR107232 Closed in the default model.